One subsystem of Achromobacter xylosoxidans GCA_001276315.1 (cristalzucsd/Achromobacter_xylosoxidans), a genome-scale metabolic model of Achromobacter xylosoxidans: 260 reactions and 219 genes (part 2 of 2).
The model file names no subsystems; reactions are grouped by the subsystem or pathway that their identifiers have in BiGG, VMH, KEGG or MetaCyc, so a group may be only a fragment of its pathway.

reaction | equation | compartment | EC | gene rule | PMID
Phosphatidylethanolamine transport via ABC system (n-C12:0, periplasm) | ATP [cytoplasm] + Phosphatidylethanolamine (didodecanoyl, n-C12:0) [cytoplasm] + H2O [cytoplasm] → H+ [cytoplasm] + Phosphatidylethanolamine (didodecanoyl, n-C12:0) [periplasm] + ADP [cytoplasm] + Phosphate [cytoplasm] | several | - | G_KOQ53809__46__1 | -
Phosphatidylethanolamine transport via ABC system (n-C18:0, periplasm) | ATP [cytoplasm] + H2O [cytoplasm] + Phosphatidylethanolamine (dioctadecanoyl, n-C18:0) [cytoplasm] → H+ [cytoplasm] + ADP [cytoplasm] + Phosphate [cytoplasm] + Phosphatidylethanolamine (dioctadecanoyl, n-C18:0) [periplasm] | several | - | G_KOQ53809__46__1 | -
Phosphatidylethanolamine transport via ABC system (n-C18:1, periplasm) | ATP [cytoplasm] + Phosphatidylethanolamine (dioctadec-11-enoyl, n-C18:1) [cytoplasm] + H2O [cytoplasm] → H+ [cytoplasm] + ADP [cytoplasm] + Phosphate [cytoplasm] + Phosphatidylethanolamine (dioctadec-11-enoyl, n-C18:1) [periplasm] | several | - | G_KOQ53809__46__1 | -
Thiol:disulfide reductase (DsbG) | Fused thiol:disulfide interchange protein (reduced) [cytoplasm] + Periplasmic disulfide isomerase/thiol-disulphide oxidase (oxidized) [periplasm] → Fused thiol:disulfide interchange protein (oxidized) [cytoplasm] + Periplasmic disulfide isomerase/thiol-disulphide oxidase (reduced) [periplasm] | several | - | G_KOQ56073__46__1 or G_KOQ54844__46__1 | -
5-Dehydro-D-gluconate transport via proton symport, reversible (periplasm) | H+ [periplasm] + 5-Dehydro-D-gluconate [periplasm] ⇌ H+ [cytoplasm] + 5-Dehydro-D-gluconate [cytoplasm] | several | - | G_KOQ49427__46__1 | -
L-alanine transport in via sodium symport (periplasm) | Sodium [periplasm] + L-Alanine [periplasm] → L-Alanine [cytoplasm] + Sodium [cytoplasm] | several | - | - | -
Na+/Propionate symporter (periplasm) | Sodium [periplasm] + Propionate (n-C3:0) [periplasm] → Propionate (n-C3:0) [cytoplasm] + Sodium [cytoplasm] | several | - | G_KOQ55669__46__1 | -
D-Malate transport via proton symport (2 H) (periplasm) | 2 H+ [periplasm] + D-Malate [periplasm] → 2 H+ [cytoplasm] + D-Malate [cytoplasm] | several | - | G_KOQ54653__46__1 | -
Fructoselysine transport via proton symport (periplasm) | H+ [periplasm] + Fructoselysine [periplasm] → H+ [cytoplasm] + Fructoselysine [cytoplasm] | several | - | G_KOQ59577__46__1 | -
Psicoselysine transport via proton symport (periplasm) | H+ [periplasm] + Psicoselysine [periplasm] → H+ [cytoplasm] + Psicoselysine [cytoplasm] | several | - | G_KOQ59577__46__1 | -
Methanol reversible transport via diffusion (periplasm) | Methanol [periplasm] ⇌ Methanol [cytoplasm] | several | - | none (spontaneous) | -
Ethanol reversible transport via diffusion (periplasm) | Ethanol [periplasm] ⇌ Ethanol [cytoplasm] | several | - | none (spontaneous) | -
2-Deoxy-D-glucose transport via PEP:Pyr PTS (periplasm) | Phosphoenolpyruvate [cytoplasm] + 2 Deoxy D glucose [periplasm] → 2 Deoxy D glucose 6 phosphate [cytoplasm] + Pyruvate [cytoplasm] | several | - | G_KOQ57696__46__1 | -
Arbutin transport via PEP:Pyr PTS (periplasm) | Phosphoenolpyruvate [cytoplasm] + Arbutin [periplasm] → Arbutin 6-phosphate [cytoplasm] + Pyruvate [cytoplasm] | several | - | G_KOQ57696__46__1 | -
Dimethyl sulfoxide transport via diffusion (periplasm) | Dimethyl sulfoxide [periplasm] ⇌ Dimethyl sulfoxide [cytoplasm] | several | - | none (spontaneous) | -
Pyridoxal import | Pyridoxal [periplasm] → Pyridoxal [cytoplasm] | several | - | - | -
Na+/ 2,3-Dioxo-L-gulonate symport (periplasm) | Sodium [periplasm] + 2,3-Dioxo-L-gulonate [periplasm] → 2,3-Dioxo-L-gulonate [cytoplasm] + Sodium [cytoplasm] | several | - | G_KOQ57672__46__1 and G_KOQ57671__46__1 | -
F- efflux transport | Fluoride [cytoplasm] → Fluoride [periplasm] | several | - | G_KOQ53374__46__1 | -
L-tryptophan transport out (periplasm) | L-Tryptophan [cytoplasm] → L-Tryptophan [periplasm] | several | - | G_KOQ59904__46__1 | -
L-tyrosine transport out (periplasm) | L-Tyrosine [cytoplasm] → L-Tyrosine [periplasm] | several | - | G_KOQ59904__46__1 | -
L-phenylalanine transport out (periplasm) | L-Phenylalanine [cytoplasm] → L-Phenylalanine [periplasm] | several | - | G_KOQ59904__46__1 | -
Quinate transport (periplasm) | Quinate [periplasm] ⇌ Quinate [cytoplasm] | several | - | - | -
Sn-Glycerol 2-phosphate transport via ABC system (periplasm) | ATP [cytoplasm] + Glycerol 2-phosphate [periplasm] + H2O [cytoplasm] → H+ [cytoplasm] + ADP [cytoplasm] + Phosphate [cytoplasm] + Glycerol 2-phosphate [cytoplasm] | several | - | G_KOQ57557__46__1 and G_KOQ57560__46__1 and G_KOQ57559__46__1 and G_KOQ57558__46__1 | -
Cystine efflux transport | L Cystine [cytoplasm] → L Cystine [periplasm] | several | - | G_KOQ55395__46__1 | -
4-hydroxybenzoate transport out via antiporter | H+ [periplasm] + 4-Hydroxybenzoate [cytoplasm] → H+ [cytoplasm] + 4-Hydroxybenzoate [periplasm] | several | - | G_KOQ59666__46__1 | -
L-isoleucine reversible transport via proton symport (periplasm) | H+ [periplasm] + L-Isoleucine [periplasm] → H+ [cytoplasm] + L-Isoleucine [cytoplasm] | several | - | - | -
1-O-methyl-Beta-D-glucuronate transport via proton symport (periplasm) | H+ [periplasm] + 1-O-methyl-Beta-D-glucuronate [periplasm] → 1-O-methyl-Beta-D-glucuronate [cytoplasm] + H+ [cytoplasm] | several | - | - | -
Copper transport out via permease (no H+) | Cu+ [cytoplasm] → Cu+ [periplasm] | several | - | G_KOQ58558__46__1 or G_KOQ54283__46__1 or G_KOQ52226__46__1 or G_KOQ54283__46__1 or G_KOQ60262__46__1 or G_KOQ61311__46__1 or G_KOQ61311__46__1 | -
Uric acid transporter | H+ [periplasm] + Urate [periplasm] → H+ [cytoplasm] + Urate [cytoplasm] | several | - | G_KOQ56967__46__1 or G_KOQ61113__46__1 | -
L-valine reversible transport via proton symport (periplasm) | L-Valine [periplasm] + H+ [periplasm] → H+ [cytoplasm] + L-Valine [cytoplasm] | several | - | - | -
(S)-Propane-1,2-diol facilitated transport (periplasm) | (S)-Propane-1,2-diol [periplasm] ⇌ (S)-Propane-1,2-diol [cytoplasm] | several | - | - | -
Fumarate transport via proton symport (3 H) (periplasm) | Fumarate [periplasm] + 3 H+ [periplasm] → 3 H+ [cytoplasm] + Fumarate [cytoplasm] | several | - | - | -
2-Acyl-sn-glycero-3-phosphatidate (n-C14:1) transporter via facilitated diffusion (periplasm) | 2-tetradec-7-enoyl-sn-glycerol 3-phosphate [periplasm] → 2-tetradec-7-enoyl-sn-glycerol 3-phosphate [cytoplasm] | several | - | G_KOQ60703__46__1 | -
2-Acyl-sn-glycero-3-phosphatidate (n-C18:0) transporter via facilitated diffusion (periplasm) | 2-octadecanoyl-sn-glycerol 3-phosphate [periplasm] → 2-octadecanoyl-sn-glycerol 3-phosphate [cytoplasm] | several | - | G_KOQ60703__46__1 | -
2-Acyl-sn-glycero-3-phosphatidate (n-C16:0) transporter via facilitated diffusion (periplasm) | 2-hexadecanoyl-sn-glycerol 3-phosphate [periplasm] → 2-hexadecanoyl-sn-glycerol 3-phosphate [cytoplasm] | several | - | G_KOQ60703__46__1 | -
2-Acyl-sn-glycero-3-phosphatidate (n-C14:0) transporter via facilitated diffusion (periplasm) | 2-tetradecanoyl-sn-glycerol 3-phosphate [periplasm] → 2-tetradecanoyl-sn-glycerol 3-phosphate [cytoplasm] | several | - | G_KOQ60703__46__1 | -
2-Acyl-sn-glycero-3-phosphoethanolamine (n-C18:1) transporter via facilitated diffusion (periplasm) | 2-Acyl-sn-glycero-3-phosphoethanolamine (n-C18:1) [periplasm] → 2-Acyl-sn-glycero-3-phosphoethanolamine (n-C18:1) [cytoplasm] | several | - | G_KOQ60703__46__1 | -
2-Acyl-sn-glycero-3-phosphoglycerol (n-C12:0) transporter via facilitated diffusion (periplasm) | 2-Acyl-sn-glycero-3-phosphoglycerol (n-C12:0) [periplasm] → 2-Acyl-sn-glycero-3-phosphoglycerol (n-C12:0) [cytoplasm] | several | - | G_KOQ60703__46__1 | -
2-Acyl-sn-glycero-3-phosphatidate (n-C18:1) transporter via facilitated diffusion (periplasm) | 2-octadec-11-enoyl-sn-glycerol 3-phosphate [periplasm] → 2-octadec-11-enoyl-sn-glycerol 3-phosphate [cytoplasm] | several | - | G_KOQ60703__46__1 | -
2-Acyl-sn-glycero-3-phosphatidate (n-C16:1) transporter via facilitated diffusion (periplasm) | 2-hexadec-9-enoyl-sn-glycerol 3-phosphate [periplasm] → 2-hexadec-9-enoyl-sn-glycerol 3-phosphate [cytoplasm] | several | - | G_KOQ60703__46__1 | -
2-Acyl-sn-glycero-3-phosphoethanolamine (n-C16:1) transporter via facilitated diffusion (periplasm) | 2-Acyl-sn-glycero-3-phosphoethanolamine (n-C16:1) [periplasm] → 2-Acyl-sn-glycero-3-phosphoethanolamine (n-C16:1) [cytoplasm] | several | - | G_KOQ60703__46__1 | -
2-Acyl-sn-glycero-3-phosphoethanolamine (n-C14:1) transporter via facilitated diffusion (periplasm) | 2-Acyl-sn-glycero-3-phosphoethanolamine (n-C14:1) [periplasm] → 2-Acyl-sn-glycero-3-phosphoethanolamine (n-C14:1) [cytoplasm] | several | - | G_KOQ60703__46__1 | -
2-Acyl-sn-glycero-3-phosphoethanolamine (n-C18:0) transporter via facilitated diffusion (periplasm) | 2-Acyl-sn-glycero-3-phosphoethanolamine (n-C18:0) [periplasm] → 2-Acyl-sn-glycero-3-phosphoethanolamine (n-C18:0) [cytoplasm] | several | - | G_KOQ60703__46__1 | -
2-Acyl-sn-glycero-3-phosphoethanolamine (n-C16:0) transporter via facilitated diffusion (periplasm) | 2-Acyl-sn-glycero-3-phosphoethanolamine (n-C16:0) [periplasm] → 2-Acyl-sn-glycero-3-phosphoethanolamine (n-C16:0) [cytoplasm] | several | - | G_KOQ60703__46__1 | -
2-Acyl-sn-glycero-3-phosphoethanolamine (n-C14:0) transporter via facilitated diffusion (periplasm) | 2-Acyl-sn-glycero-3-phosphoethanolamine (n-C14:0) [periplasm] → 2-Acyl-sn-glycero-3-phosphoethanolamine (n-C14:0) [cytoplasm] | several | - | G_KOQ60703__46__1 | -
2-Acyl-sn-glycero-3-phosphoglycerol (n-C16:0) transporter via facilitated diffusion (periplasm) | 2-Acyl-sn-glycero-3-phosphoglycerol (n-C16:0) [periplasm] → 2-Acyl-sn-glycero-3-phosphoglycerol (n-C16:0) [cytoplasm] | several | - | G_KOQ60703__46__1 | -
2-Acyl-sn-glycero-3-phosphoglycerol (n-C14:0) transporter via facilitated diffusion (periplasm) | 2-Acyl-sn-glycero-3-phosphoglycerol (n-C14:0) [periplasm] → 2-Acyl-sn-glycero-3-phosphoglycerol (n-C14:0) [cytoplasm] | several | - | G_KOQ60703__46__1 | -
2-Acyl-sn-glycero-3-phosphoglycerol (n-C18:1) transporter via facilitated diffusion (periplasm) | 2-Acyl-sn-glycero-3-phosphoglycerol (n-C18:1) [periplasm] → 2-Acyl-sn-glycero-3-phosphoglycerol (n-C18:1) [cytoplasm] | several | - | G_KOQ60703__46__1 | -
2-Acyl-sn-glycero-3-phosphoglycerol (n-C16:1) transporter via facilitated diffusion (periplasm) | 2-Acyl-sn-glycero-3-phosphoglycerol (n-C16:1) [periplasm] → 2-Acyl-sn-glycero-3-phosphoglycerol (n-C16:1) [cytoplasm] | several | - | G_KOQ60703__46__1 | -
2-Acyl-sn-glycero-3-phosphoglycerol (n-C14:1) transporter via facilitated diffusion (periplasm) | 2-Acyl-sn-glycero-3-phosphoglycerol (n-C14:1) [periplasm] → 2-Acyl-sn-glycero-3-phosphoglycerol (n-C14:1) [cytoplasm] | several | - | G_KOQ60703__46__1 | -
2-Acyl-sn-glycero-3-phosphoglycerol (n-C18:0) transporter via facilitated diffusion (periplasm) | 2-Acyl-sn-glycero-3-phosphoglycerol (n-C18:0) [periplasm] → 2-Acyl-sn-glycero-3-phosphoglycerol (n-C18:0) [cytoplasm] | several | - | G_KOQ60703__46__1 | -
2-Acyl-sn-glycero-3-phosphatidate (n-C12:0) transporter via facilitated diffusion (periplasm) | 2-dodecanoyl-sn-glycerol 3-phosphate [periplasm] → 2-dodecanoyl-sn-glycerol 3-phosphate [cytoplasm] | several | - | G_KOQ60703__46__1 | -
2-Acyl-sn-glycero-3-phosphoethanolamine (n-C12:0) transporter via facilitated diffusion (periplasm) | 2-Acyl-sn-glycero-3-phosphoethanolamine (n-C12:0) [periplasm] → 2-Acyl-sn-glycero-3-phosphoethanolamine (n-C12:0) [cytoplasm] | several | - | G_KOQ60703__46__1 | -
Manganese (Mn+2) transport in via proton symport (periplasm) | H+ [periplasm] + Manganese [periplasm] → H+ [cytoplasm] + Manganese [cytoplasm] | several | - | G_KOQ55687__46__1 | -
3-phenylpropionate transport via proton symport, reversible (periplasm) | Phenylpropanoate [periplasm] + H+ [periplasm] ⇌ H+ [cytoplasm] + Phenylpropanoate [cytoplasm] | several | - | G_KOQ59634__46__1 | -
Transport of poly-?-1,6-N-acetyl-D-glucosamine (poly-?-1,6-N-acetyl-D-glucosamine synthase) | Poly-?-1,6-N-acetyl-D-glucosamine [cytoplasm] → Poly-?-1,6-N-acetyl-D-glucosamine [periplasm] | several | - | G_KOQ55751__46__1 | -
Coprogen transport via ABC system (periplasm) | ATP [cytoplasm] + H2O [cytoplasm] + Coprogen [periplasm] → H+ [cytoplasm] + ADP [cytoplasm] + Phosphate [cytoplasm] + Coprogen [cytoplasm] | several | - | G_KOQ54021__46__1 and G_KOQ54966__46__1 | -
Xanthosine transport via proton symport (periplasm) | H+ [periplasm] + Xanthosine [periplasm] ⇌ H+ [cytoplasm] + Xanthosine [cytoplasm] | several | - | G_KOQ55331__46__1 | -
L-galactonate transport via proton symport (periplasm) | H+ [periplasm] + L-Galactonate [periplasm] → H+ [cytoplasm] + L-Galactonate [cytoplasm] | several | - | G_KOQ61107__46__1 | -
D-galactonate transport via proton symport (periplasm) | H+ [periplasm] + D-Galactonate [periplasm] → H+ [cytoplasm] + D-Galactonate [cytoplasm] | several | - | G_KOQ61107__46__1 | -
D-glucarate transport via proton symport, reversible (periplasm) | H+ [periplasm] + D-Glucarate [periplasm] ⇌ H+ [cytoplasm] + D-Glucarate [cytoplasm] | several | - | G_KOQ61107__46__1 | -
D-glycerate transport via proton symport, reversible (periplasm) | H+ [periplasm] + (R)-Glycerate [periplasm] ⇌ H+ [cytoplasm] + (R)-Glycerate [cytoplasm] | several | - | G_KOQ61107__46__1 or G_KOQ61107__46__1 | -
D-galactarte transport via proton symport, reversible (periplasm) | H+ [periplasm] + D-Galactarate [periplasm] ⇌ H+ [cytoplasm] + D-Galactarate [cytoplasm] | several | - | G_KOQ61107__46__1 | -
Protoheme transport via ABC system (periplasm) | ATP [cytoplasm] + H2O [cytoplasm] + Protoheme [cytoplasm] → H+ [cytoplasm] + Protoheme [periplasm] + ADP [cytoplasm] + Phosphate [cytoplasm] | several | 3.6.3.41 | (G_KOQ52511__46__1 or G_KOQ52515__46__1) and G_KOQ52508__46__1 and G_KOQ52509__46__1 and G_KOQ52515__46__1 | -
Thiamine transport via ABC system (periplasm) | ATP [cytoplasm] + H2O [cytoplasm] + Thiamin [periplasm] → H+ [cytoplasm] + ADP [cytoplasm] + Phosphate [cytoplasm] + Thiamin [cytoplasm] | several | - | G_KOQ56831__46__1 | -
D-xylose transport via ABC system (periplasm) | ATP [cytoplasm] + D-Xylose [periplasm] + H2O [cytoplasm] → H+ [cytoplasm] + ADP [cytoplasm] + Phosphate [cytoplasm] + D-Xylose [cytoplasm] | several | - | G_KOQ55064__46__1 and G_KOQ55065__46__1 and G_KOQ55066__46__1 | -
D-allose transport via ABC system (periplasm) | D-Allose [periplasm] + ATP [cytoplasm] + H2O [cytoplasm] → H+ [cytoplasm] + D-Allose [cytoplasm] + ADP [cytoplasm] + Phosphate [cytoplasm] | several | - | G_KOQ55065__46__1 | -
Na+/Proline-L symporter (periplasm) | Sodium [periplasm] + L-Proline [periplasm] → L-Proline [cytoplasm] + Sodium [cytoplasm] | several | - | G_KOQ58611__46__1 | -
Adenosylcobalamin transport via ABC system (periplasm) | ATP [cytoplasm] + Adenosylcobalamin [periplasm] + H2O [cytoplasm] → Adenosylcobalamin [cytoplasm] + H+ [cytoplasm] + ADP [cytoplasm] + Phosphate [cytoplasm] | several | - | G_KOQ54021__46__1 and G_KOQ54020__46__1 | -
D-ribose transport via ABC system (periplasm) | ATP [cytoplasm] + D-Ribose [periplasm] + H2O [cytoplasm] → H+ [cytoplasm] + D-Ribose [cytoplasm] + ADP [cytoplasm] + Phosphate [cytoplasm] | several | 3.6.3.17 | G_KOQ55066__46__1 and G_KOQ55065__46__1 | -
D-galactose transport via ABC system (periplasm) | D-Galactose [periplasm] + ATP [cytoplasm] + H2O [cytoplasm] → H+ [cytoplasm] + ADP [cytoplasm] + Phosphate [cytoplasm] + D-Galactose [cytoplasm] | several | 3.6.3.17 | G_KOQ55066__46__1 and G_KOQ55065__46__1 | -
Arsenite efflux via ATP hydrolysis (periplasm) | Arsenite [cytoplasm] + ATP [cytoplasm] + H2O [cytoplasm] → H+ [cytoplasm] + ADP [cytoplasm] + Phosphate [cytoplasm] + Arsenite [periplasm] | several | 3.6.3.16 | G_KOQ53205__46__1 | -
Cellobiose transport via PEPPyr PTS | Phosphoenolpyruvate [cytoplasm] + Cellobiose [extracellular] → 6-Phospho-beta-D-glucosyl-(1,4)-D-glucose [cytoplasm] + Pyruvate [cytoplasm] | several | - | G_KOQ57696__46__1 and G_KOQ58483__46__1 | -
D-glucose transport via ABC system (periplasm) | ATP [cytoplasm] + H2O [cytoplasm] + D-Glucose [periplasm] → H+ [cytoplasm] + ADP [cytoplasm] + Phosphate [cytoplasm] + D-Glucose [cytoplasm] | several | 3.6.3.17 | G_KOQ55065__46__1 and G_KOQ55066__46__1 | -
Orotate transport via proton symport (2 H) (periplasm) | 2 H+ [periplasm] + Orotate [periplasm] → 2 H+ [cytoplasm] + Orotate [cytoplasm] | several | - | G_KOQ56129__46__1 | -
Chitobiose transport via PEP:Pyr PTS (periplasm) | N,N'-diacetylchitobiose [periplasm] + Phosphoenolpyruvate [cytoplasm] → Diacetylchitobiose-6-phosphate [cytoplasm] + Pyruvate [cytoplasm] | several | - | G_KOQ57696__46__1 and G_KOQ58483__46__1 | -
Autoinducer-2 ABC transporter | (2R,4S)-2-methyl-2,3,3,4-tetrahydroxytetrahydrofuran [periplasm] + ATP [cytoplasm] + H2O [cytoplasm] → H+ [cytoplasm] + (2R,4S)-2-methyl-2,3,3,4-tetrahydroxytetrahydrofuran [cytoplasm] + ADP [cytoplasm] + Phosphate [cytoplasm] | several | - | G_KOQ55065__46__1 | -
Guanosine transport out via proton antiport (periplasm) | H+ [periplasm] + Guanosine [cytoplasm] → H+ [cytoplasm] + Guanosine [periplasm] | several | - | G_KOQ48749__46__1 | -
Allantoin transport in via proton symport (periplasm) | H+ [periplasm] + Allantoin [periplasm] ⇌ H+ [cytoplasm] + Allantoin [cytoplasm] | several | - | G_KOQ58788__46__1 | -
Cyanate transport via proton symport (periplasm) | H+ [periplasm] + Cyanate [periplasm] → H+ [cytoplasm] + Cyanate [cytoplasm] | several | - | G_KOQ58489__46__1 | -
3-hydroxycinnamic acid transport via proton symport, reversible (periplasm) | H+ [periplasm] + 3-hydroxycinnamic acid [periplasm] ⇌ H+ [cytoplasm] + 3-hydroxycinnamic acid [cytoplasm] | several | - | G_KOQ52278__46__1 | -
3-(3-hydroxyphenyl)propionate transport via proton symport, reversible (periplasm) | H+ [periplasm] + 3-(3-hydroxy-phenyl)propionate [periplasm] ⇌ H+ [cytoplasm] + 3-(3-hydroxy-phenyl)propionate [cytoplasm] | several | - | G_KOQ52278__46__1 | -
Deoxyuridine transport in via proton symport (periplasm) | H+ [periplasm] + Deoxyuridine [periplasm] → Deoxyuridine [cytoplasm] + H+ [cytoplasm] | several | - | G_KOQ57903__46__1 | -
L-xylulose transport in via proton symport (periplasm) | H+ [periplasm] + L-Xylulose [periplasm] → H+ [cytoplasm] + L-Xylulose [cytoplasm] | several | - | G_KOQ54707__46__1 and G_KOQ57672__46__1 and G_KOQ57671__46__1 | -
Deoxyinosine transport in via proton symport (periplasm) | Deoxyinosine [periplasm] + H+ [periplasm] → H+ [cytoplasm] + Deoxyinosine [cytoplasm] | several | - | G_KOQ57865__46__1 | -
Ethanesulfonate transport via ABC system (periplasm) | ATP [cytoplasm] + H2O [cytoplasm] + Ethanesulfonate [periplasm] → H+ [cytoplasm] + ADP [cytoplasm] + Phosphate [cytoplasm] + Ethanesulfonate [cytoplasm] | several | - | G_KOQ53545__46__1 and G_KOQ53534__46__1 and G_KOQ53532__46__1 | -
Methylpshophonic acid abc transporter | Methylphosphonic acid [periplasm] + ATP [cytoplasm] + H2O [cytoplasm] → H+ [cytoplasm] + Methylphosphonic acid [cytoplasm] + ADP [cytoplasm] + Phosphate [cytoplasm] | several | - | G_KOQ58915__46__1 and G_KOQ58913__46__1 and (G_KOQ58914__46__1 or G_KOQ58914__46__1) | -
Maltose transport via ABC system (periplasm) | Maltose [periplasm] + ATP [cytoplasm] + H2O [cytoplasm] → H+ [cytoplasm] + Maltose [cytoplasm] + ADP [cytoplasm] + Phosphate [cytoplasm] | several | 3.6.3.19 | G_KOQ52847__46__1 and G_KOQ54776__46__1 and G_KOQ54775__46__1 and G_KOQ57160__46__1 and G_KOQ57162__46__1 and G_KOQ54221__46__1 and G_KOQ57374__46__1 and G_KOQ48858__46__1 and G_KOQ58291__46__1 and G_KOQ52611__46__1 and G_KOQ60092__46__1 and G_KOQ60820__46__1 and G_KOQ56971__46__1 and G_KOQ56984__46__1 and G_KOQ61149__46__1 and G_KOQ61150__46__1 | -
Maltohexaose transport via ABC system (periplasm) | ATP [cytoplasm] + H2O [cytoplasm] + Maltohexaose [periplasm] → H+ [cytoplasm] + ADP [cytoplasm] + Phosphate [cytoplasm] + Maltohexaose [cytoplasm] | several | - | G_KOQ52847__46__1 and G_KOQ54776__46__1 and G_KOQ54775__46__1 and G_KOQ57160__46__1 and G_KOQ57162__46__1 and G_KOQ54221__46__1 and G_KOQ57374__46__1 and G_KOQ48858__46__1 and G_KOQ58291__46__1 and G_KOQ52611__46__1 and G_KOQ60092__46__1 and G_KOQ60820__46__1 and G_KOQ56971__46__1 and G_KOQ56984__46__1 and G_KOQ61149__46__1 and G_KOQ61150__46__1 | -
Maltotriose transport via ABC system (periplasm) | ATP [cytoplasm] + Maltotriose [periplasm] + H2O [cytoplasm] → H+ [cytoplasm] + ADP [cytoplasm] + Phosphate [cytoplasm] + Maltotriose [cytoplasm] | several | 3.6.3 | G_KOQ52847__46__1 and G_KOQ54776__46__1 and G_KOQ54775__46__1 and G_KOQ57160__46__1 and G_KOQ57162__46__1 and G_KOQ54221__46__1 and G_KOQ57374__46__1 and G_KOQ48858__46__1 and G_KOQ58291__46__1 and G_KOQ52611__46__1 and G_KOQ60092__46__1 and G_KOQ60820__46__1 and G_KOQ56971__46__1 and G_KOQ56984__46__1 and G_KOQ61149__46__1 and G_KOQ61150__46__1 | -
Maltotetraose transport via ABC system (periplasm) | Maltotetraose [periplasm] + ATP [cytoplasm] + H2O [cytoplasm] → H+ [cytoplasm] + ADP [cytoplasm] + Phosphate [cytoplasm] + Maltotetraose [cytoplasm] | several | 3.6.3 | G_KOQ52847__46__1 and G_KOQ54776__46__1 and G_KOQ54775__46__1 and G_KOQ57160__46__1 and G_KOQ57162__46__1 and G_KOQ54221__46__1 and G_KOQ57374__46__1 and G_KOQ48858__46__1 and G_KOQ58291__46__1 and G_KOQ52611__46__1 and G_KOQ60092__46__1 and G_KOQ60820__46__1 and G_KOQ56971__46__1 and G_KOQ56984__46__1 and G_KOQ61149__46__1 and G_KOQ61150__46__1 | -
D-xylose transport in via proton symport (periplasm) | H+ [periplasm] + D-Xylose [periplasm] → H+ [cytoplasm] + D-Xylose [cytoplasm] | several | - | G_KOQ60808__46__1 | -
Thiol:disulfide reductase (DsbC) | Fused thiol:disulfide interchange protein (reduced) [cytoplasm] + Protein disulfide isomerase II (oxidized) [periplasm] → Fused thiol:disulfide interchange protein (oxidized) [cytoplasm] + Protein disulfide isomerase II (reduced) [periplasm] | several | - | G_KOQ60379__46__1 | -
D-alanyl-D-alanine (DalaDala) transport via ABC system (periplasm) | D-Alanyl-D-alanine [periplasm] + ATP [cytoplasm] + H2O [cytoplasm] → H+ [cytoplasm] + ADP [cytoplasm] + Phosphate [cytoplasm] + D-Alanyl-D-alanine [cytoplasm] | several | - | - | -
D-alanine transport in via proton symport (periplasm) | H+ [periplasm] + D-Alanine [periplasm] → H+ [cytoplasm] + D-Alanine [cytoplasm] | several | - | - | -
L-threonine transport via ABC system (periplasm) | ATP [cytoplasm] + L-Threonine [periplasm] + H2O [cytoplasm] → L-Threonine [cytoplasm] + H+ [cytoplasm] + ADP [cytoplasm] + Phosphate [cytoplasm] | several | - | (G_KOQ55938__46__1 or G_KOQ57550__46__1 or G_KOQ57550__46__1 or G_KOQ50010__46__1 or G_KOQ55674__46__1 or G_KOQ57272__46__1 or G_KOQ53340__46__1) and (G_KOQ57551__46__1 or G_KOQ50007__46__1 or G_KOQ55673__46__1 or G_KOQ57118__46__1 or G_KOQ57271__46__1 or G_KOQ53339__46__1) and (G_KOQ57552__46__1 or G_KOQ55672__46__1 or G_KOQ57270__46__1) and (G_KOQ57553__46__1 or G_KOQ55671__46__1 or G_KOQ57269__46__1) and (G_KOQ57554__46__1 or G_KOQ57564__46__1) | -
L-threonine efflux transport via proton antiport (periplasm) | L-Threonine [cytoplasm] + H+ [periplasm] → H+ [cytoplasm] + L-Threonine [periplasm] | several | - | G_KOQ59259__46__1 | -
L-threonine  via sodium symport (periplasm) | Sodium [periplasm] + L-Threonine [periplasm] → L-Threonine [cytoplasm] + Sodium [cytoplasm] | several | - | G_KOQ56738__46__1 | -
L-threonine reversible transport via proton symport (periplasm) | H+ [periplasm] + L-Threonine [periplasm] → L-Threonine [cytoplasm] + H+ [cytoplasm] | several | - | G_KOQ53168__46__1 or G_KOQ59186__46__1 | -
L-arginine transport via ABC system (periplasm) | ATP [cytoplasm] + H2O [cytoplasm] + L-Arginine [periplasm] → H+ [cytoplasm] + L-Arginine [cytoplasm] + ADP [cytoplasm] + Phosphate [cytoplasm] | several | 3.6.3.21 | (G_KOQ59226__46__1 and G_KOQ56365__46__1 and G_KOQ56349__46__1) or (G_KOQ54135__46__1 and G_KOQ56365__46__1 and G_KOQ54952__46__1 and G_KOQ59226__46__1 and G_KOQ54953__46__1) | -
L-arginine transport out via proton antiport (cytoplasm to periplasm) | L-Arginine [cytoplasm] + H+ [periplasm] → H+ [cytoplasm] + L-Arginine [periplasm] | several | - | G_KOQ55877__46__1 or G_KOQ59440__46__1 | -
Arginine/agmatine antiport (periplasm) | Agmatine [cytoplasm] + L-Arginine [periplasm] ⇌ L-Arginine [cytoplasm] + Agmatine [periplasm] | several | - | G_KOQ57055__46__1 | -
Choline transport via ABC system (periplasm) | ATP [cytoplasm] + Choline [periplasm] + H2O [cytoplasm] → H+ [cytoplasm] + Choline [cytoplasm] + ADP [cytoplasm] + Phosphate [cytoplasm] | several | - | G_KOQ57123__46__1 and G_KOQ57124__46__1 and G_KOQ57125__46__1 | -
Choline transport via proton antiport (periplasm) | H+ [periplasm] + Choline [cytoplasm] → H+ [cytoplasm] + Choline [periplasm] | several | - | G_KOQ60579__46__1 | -
Choline transport via proton symport (periplasm) | H+ [periplasm] + Choline [periplasm] → H+ [cytoplasm] + Choline [cytoplasm] | several | - | G_KOQ60661__46__1 | -
L-cysteine export via ABC system (cytoplasm to periplasm) | L-Cysteine [cytoplasm] + ATP [cytoplasm] + H2O [cytoplasm] → H+ [cytoplasm] + ADP [cytoplasm] + Phosphate [cytoplasm] + L-Cysteine [periplasm] | several | 3.6.3.21 | G_KOQ59994__46__1 and G_KOQ59828__46__1 | -
L-cysteine uptake via ABC system (periplasm) | ATP [cytoplasm] + L-Cysteine [periplasm] + H2O [cytoplasm] → H+ [cytoplasm] + ADP [cytoplasm] + Phosphate [cytoplasm] + L-Cysteine [cytoplasm] | several | 3.6.3.21 | G_KOQ57231__46__1 and G_KOQ56349__46__1 and G_KOQ56365__46__1 | -
L-cysteine export via facilitated transport | L-Cysteine [cytoplasm] → L-Cysteine [periplasm] | several | - | G_KOQ56811__46__1 or G_KOQ59440__46__1 or G_KOQ58067__46__1 or G_KOQ57457__46__1 or G_KOQ57431__46__1 or G_KOQ60886__46__1 or G_KOQ50572__46__1 or G_KOQ56302__46__1 or G_KOQ54546__46__1 or G_KOQ59257__46__1 or G_KOQ59855__46__1 or G_KOQ59855__46__1 | -
Formate transport via diffusion (cytoplasm to periplasm) | Formate [cytoplasm] → Formate [periplasm] | several | - | - | -
Formate transport via proton symport (uptake only, periplasm) | H+ [periplasm] + Formate [periplasm] → H+ [cytoplasm] + Formate [cytoplasm] | several | - | G_KOQ56211__46__1 | -
L-leucine transport via ABC system (periplasm) | ATP [cytoplasm] + H2O [cytoplasm] + L-Leucine [periplasm] → H+ [cytoplasm] + ADP [cytoplasm] + Phosphate [cytoplasm] + L-Leucine [cytoplasm] | several | - | (G_KOQ55938__46__1 or G_KOQ57550__46__1 or G_KOQ57550__46__1 or G_KOQ50010__46__1 or G_KOQ55674__46__1 or G_KOQ57272__46__1 or G_KOQ53340__46__1) and (G_KOQ57551__46__1 or G_KOQ50007__46__1 or G_KOQ55673__46__1 or G_KOQ57118__46__1 or G_KOQ57271__46__1 or G_KOQ53339__46__1) and (G_KOQ57552__46__1 or G_KOQ55672__46__1 or G_KOQ57270__46__1) and (G_KOQ57553__46__1 or G_KOQ55671__46__1 or G_KOQ57269__46__1) and (G_KOQ57554__46__1 or G_KOQ57564__46__1) | -
L-leucine transport out via proton antiport (periplasm) | H+ [periplasm] + L-Leucine [cytoplasm] → H+ [cytoplasm] + L-Leucine [periplasm] | several | - | G_KOQ54546__46__1 | -
L-methionine transport via ABC system (periplasm) | ATP [cytoplasm] + L-Methionine [periplasm] + H2O [cytoplasm] → H+ [cytoplasm] + ADP [cytoplasm] + L-Methionine [cytoplasm] + Phosphate [cytoplasm] | several | - | ((G_KOQ53530__46__1 or G_KOQ53538__46__1 or G_KOQ56443__46__1 or G_KOQ52706__46__1 or G_KOQ53909__46__1 or G_KOQ53962__46__1 or G_KOQ59805__46__1) and (G_KOQ53536__46__1 or G_KOQ56441__46__1 or G_KOQ56441__46__1)) or G_KOQ53537__46__1 or G_KOQ56442__46__1 or G_KOQ53907__46__1 | -
L-methionine tranport out via proton antiport (periplasm) | H+ [periplasm] + L-Methionine [cytoplasm] → H+ [cytoplasm] + L-Methionine [periplasm] | several | - | G_KOQ54546__46__1 | -
L-serine via sodium symport (periplasm) | Sodium [periplasm] + L-Serine [periplasm] → L-Serine [cytoplasm] + Sodium [cytoplasm] | several | - | - | -
L-serine export via facilitated transport | L-Serine [cytoplasm] → L-Serine [periplasm] | several | - | G_KOQ56811__46__1 | -
L-serine reversible transport via proton symport (periplasm) | H+ [periplasm] + L-Serine [periplasm] → H+ [cytoplasm] + L-Serine [cytoplasm] | several | - | - | -
Glycine betaine transport via ABC system (periplasm) | ATP [cytoplasm] + H2O [cytoplasm] + Glycine betaine [periplasm] → H+ [cytoplasm] + Glycine betaine [cytoplasm] + ADP [cytoplasm] + Phosphate [cytoplasm] | several | - | G_KOQ57124__46__1 | -
Glycine betaine transport via proton antiport (periplasm) | Glycine betaine [cytoplasm] + H+ [periplasm] → H+ [cytoplasm] + Glycine betaine [periplasm] | several | - | G_KOQ57124__46__1 | -
Glycine betaine transport via proton symport (periplasm) | H+ [periplasm] + Glycine betaine [periplasm] → H+ [cytoplasm] + Glycine betaine [cytoplasm] | several | - | G_KOQ60661__46__1 | -
L-lysine transport via ABC system (periplasm) | ATP [cytoplasm] + H2O [cytoplasm] + L-Lysine [periplasm] → H+ [cytoplasm] + ADP [cytoplasm] + Phosphate [cytoplasm] + L-Lysine [cytoplasm] | several | 3.6.3.21 | G_KOQ54135__46__1 and G_KOQ56365__46__1 and G_KOQ56349__46__1 | -
L-lysine transport out via proton antiport (cytoplasm to periplasm) | H+ [periplasm] + L-Lysine [cytoplasm] → H+ [cytoplasm] + L-Lysine [periplasm] | several | - | G_KOQ55877__46__1 or G_KOQ59440__46__1 or G_KOQ58067__46__1 or G_KOQ57457__46__1 or G_KOQ57431__46__1 or G_KOQ60886__46__1 or G_KOQ50572__46__1 or G_KOQ56302__46__1 or G_KOQ54546__46__1 or G_KOQ59257__46__1 or G_KOQ59855__46__1 or G_KOQ59855__46__1 | -
L-lysine transport in via proton symport (periplasm) | H+ [periplasm] + L-Lysine [periplasm] → H+ [cytoplasm] + L-Lysine [cytoplasm] | several | - | G_KOQ59577__46__1 or G_KOQ59674__46__1 | -
Spermidine transport via ABC system (periplasm) | ATP [cytoplasm] + Spermidine [periplasm] + H2O [cytoplasm] → H+ [cytoplasm] + ADP [cytoplasm] + Phosphate [cytoplasm] + Spermidine [cytoplasm] | several | 3.6.3.31 | (G_KOQ53124__46__1 and G_KOQ53121__46__1 and G_KOQ54291__46__1 and G_KOQ53122__46__1) or G_KOQ54292__46__1 | -
Spermidine transport out via proton antiport (periplasm) | H+ [periplasm] + Spermidine [cytoplasm] → H+ [cytoplasm] + Spermidine [periplasm] | several | - | G_KOQ60579__46__1 | -
Uracil transport in via proton symport (periplasm) | H+ [periplasm] + Uracil [periplasm] → H+ [cytoplasm] + Uracil [cytoplasm] | several | - | G_KOQ56967__46__1 or G_KOQ56967__46__1 | -
Uracil export via facillitated diffusion (periplasm) | Uracil [cytoplasm] → Uracil [periplasm] | several | - | - | -
Reduced glutathione via ABC system (periplasm) | ATP [cytoplasm] + H2O [cytoplasm] + Reduced glutathione [periplasm] → H+ [cytoplasm] + Reduced glutathione [cytoplasm] + ADP [cytoplasm] + Phosphate [cytoplasm] | several | - | G_KOQ55966__46__1 and G_KOQ55967__46__1 and (G_KOQ55969__46__1 or G_KOQ55969__46__1 or G_KOQ55969__46__1 or G_KOQ58339__46__1) and G_KOQ55968__46__1 | -
Glutathione export via ABC system (cytoplasm to periplasm) | Reduced glutathione [cytoplasm] + ATP [cytoplasm] + H2O [cytoplasm] → H+ [cytoplasm] + ADP [cytoplasm] + Phosphate [cytoplasm] + Reduced glutathione [periplasm] | several | - | G_KOQ59829__46__1 and (G_KOQ59828__46__1 or G_KOQ59828__46__1) | -
Glycine transport in via proton symport (periplasm) | H+ [periplasm] + Glycine [periplasm] → H+ [cytoplasm] + Glycine [cytoplasm] | several | - | G_KOQ60661__46__1 | -
Glycine transport via facillitated diffusion | Glycine [cytoplasm] ⇌ Glycine [periplasm] | several | - | G_KOQ57944__46__1 | -
Inosine transport in via proton symport (periplasm) | H+ [periplasm] + Inosine [periplasm] → H+ [cytoplasm] + Inosine [cytoplasm] | several | - | G_KOQ55332__46__1 and G_KOQ55329__46__1 | -
Inosine transport out via proton antiport (perisplasm) | H+ [periplasm] + Inosine [cytoplasm] → H+ [cytoplasm] + Inosine [periplasm] | several | - | G_KOQ48749__46__1 | -

Subsystem: Transport, Inner Membrane